Cardiolipin Biosynthesis CL(16:0/18:3(9Z,12Z,15Z)/18:3(9Z,12Z,15Z)/20:0) (SMP0098596, PW099619)

Organism: Drosophila melanogaster
Category: Metabolite Pathway / Metabolic

Description:
Cardiolipin (CL) is an important component of the inner mitochondrial membrane where it constitutes about 20% of the total lipid composition. It is essential for the optimal function of numerous enzymes that are involved in mitochondrial energy metabolism (Wikipedia). Cardiolipin biosynthesis occurs mainly in the mitochondria, but there also exists an alternative synthesis route for CDP-diacylglycerol that takes place in the endoplasmic reticulum. This second route may supplement this pathway. All membrane-localized enzymes are coloured dark green in the image. First, dihydroxyacetone phosphate (or glycerone phosphate) from glycolysis is used by the cytosolic enzyme glycerol-3-phosphate dehydrogenase [NAD(+)] to synthesize sn-glycerol 3-phosphate. Second, the mitochondrial outer membrane enzyme glycerol-3-phosphate acyltransferase esterifies an acyl-group to the sn-1 position of sn-glycerol 3-phosphate to form 1-acyl-sn-glycerol 3-phosphate (lysophosphatidic acid or LPA). Third, the enzyme 1-acyl-sn-glycerol-3-phosphate acyltransferase converts LPA into phosphatidic acid (PA or 1,2-diacyl-sn-glycerol 3-phosphate) by esterifying an acyl-group to the sn-2 position of the glycerol backbone. PA is then transferred to the inner mitochondrial membrane to continue cardiolipin synthesis. Fourth, magnesium-dependent phosphatidate cytidylyltransferase catalyzes the conversion of PA into CDP-diacylglycerol. Fifth, CDP-diacylglycerol--glycerol-3-phosphate 3-phosphatidyltransferase synthesizes phosphatidylglycerophosphate (PGP). Sixth, phosphatidylglycerophosphatase and protein-tyrosine phosphatase dephosphorylates PGP to form phosphatidylglycerol (PG). Last, cardiolipin synthase catalyzes the synthesis of cardiolipin by transferring a phosphatidyl group from a second CDP-diacylglycerol to PG. It requires a divalent metal cation cofactor.

Proteins:
Phosphatidate cytidylyltransferase (CdsA-RA, B6IDT4); BcDNA.GH07066 (mino, Q9Y137); 1-acyl-sn-glycerol-3-phosphate acyltransferase (Agpat1, Q9VYJ4); Glycerol-3-phosphate dehydrogenase [NAD(+)], cytoplasmic (Gpdh, Q9VML0); CDP-diacylglycerol--glycerol-3-phosphate 3-phosphatidyltransferase (PL D, Q9VE36); Phosphatidylglycerophosphatase and protein-tyrosine phosphatase 1 (PTPMT1, Q9VCI6); Probable cardiolipin synthase (CMP-forming) (CLS, Q9VBN4)

Metabolites:
CDP-DG(16:0/18:3(9Z,12Z,15Z)); CDP-DG(18:3(9Z,12Z,15Z)/20:0); CL(16:0/18:3(9Z,12Z,15Z)/18:3(9Z,12Z,15Z)/20:0); Coenzyme A; Cytidine monophosphate; Cytidine triphosphate; Dihydroxyacetone phosphate; Glycerol 3-phosphate; Hydrogen Ion; LPA(16:0/0:0); NAD; NADH; PA(16:0/18:3(9Z,12Z,15Z)); PG(16:0/18:3(9Z,12Z,15Z)); PGP(16:0/18:3(9Z,12Z,15Z)); Palmityl-CoA; Phosphate; Pyrophosphate; Water; alpha-Linolenoyl-CoA

Reactions and transport:
1. NADH + Dihydroxyacetone phosphate + Hydrogen Ion => NAD + Glycerol 3-phosphate; catalyst: Glycerol-3-phosphate dehydrogenase [NAD(+)], cytoplasmic (Gpdh)
2. Palmityl-CoA + Glycerol 3-phosphate => Coenzyme A + LPA(16:0/0:0); catalyst: BcDNA.GH07066 (mino)
3. alpha-Linolenoyl-CoA + LPA(16:0/0:0) => Coenzyme A + PA(16:0/18:3(9Z,12Z,15Z)); catalyst: 1-acyl-sn-glycerol-3-phosphate acyltransferase (Agpat1)
4. Transport: PA(16:0/18:3(9Z,12Z,15Z)) [Mitochondrial Outer Membrane] => PA(16:0/18:3(9Z,12Z,15Z)) [Mitochondrial Inner Membrane]
5. PA(16:0/18:3(9Z,12Z,15Z)) + Cytidine triphosphate => CDP-DG(16:0/18:3(9Z,12Z,15Z)) + Pyrophosphate; catalyst: Phosphatidate cytidylyltransferase (CdsA-RA); EC 2.7.7.41
6. CDP-DG(16:0/18:3(9Z,12Z,15Z)) + Glycerol 3-phosphate => Cytidine monophosphate + PGP(16:0/18:3(9Z,12Z,15Z)); catalyst: CDP-diacylglycerol--glycerol-3-phosphate 3-phosphatidyltransferase (PL D); EC 2.7.8.5
7. Water + PGP(16:0/18:3(9Z,12Z,15Z)) => PG(16:0/18:3(9Z,12Z,15Z)) + Phosphate; catalyst: Phosphatidylglycerophosphatase and protein-tyrosine phosphatase 1 (PTPMT1)
8. CDP-DG(18:3(9Z,12Z,15Z)/20:0) + PG(16:0/18:3(9Z,12Z,15Z)) => Cytidine monophosphate + CL(16:0/18:3(9Z,12Z,15Z)/18:3(9Z,12Z,15Z)/20:0); catalyst: Probable cardiolipin synthase (CMP-forming) (CLS)

Linked pathways:
Glycolysis via Dihydroxyacetone phosphate

References:
PMID 21676256, PMID 22409430, PMID 21985965, PMID 10731132, PMID 12537568, PMID 12537572